Galactose metabolism in Ethanoligenens harbinense
Subsystem of 253239.0 (lanl/friendlyNets), a genome-scale metabolic model of Ethanoligenens harbinense. It holds 12 reactions and 13 genes.
The model file names no subsystems; reactions are grouped by the subsystem or pathway that their identifiers have in BiGG, VMH, KEGG or MetaCyc, so a group may be only a fragment of its pathway.

reaction | equation | compartment | EC | gene rule | PMID
ATP:D-tagatose-6-phosphate 1-phosphotransferase | D-Tagatose 6-phosphate + ATP => D-Tagatose 1,6-biphosphate + ADP + H+ | cytosol | 2.7.1.11, 2.7.1.144, 2.7.1.56 | WP_013485242.1 | -
UDPglucose 4-epimerase | UDP-glucose <=> UDP-galactose | cytosol | 5.1.3.2 | WP_013484744.1 or WP_013484699.1 | -
UDP-D-galactopyranose furanomutase | UDP-galactose <=> UDP-D-galacto-1,4-furanose | cytosol | 5.4.99.9 | WP_175405610.1 | -
UDPglucose:alpha-D-galactose-1-phosphate uridylyltransferase | UDP-glucose + D-Galactose 1-phosphate <=> UDP-galactose + Glucose-1-phosphate | cytosol | 2.7.7.12 | WP_013485663.1 or WP_013484698.1 | -
Protein-N(pai)-phosphohistidine:sugar N(pai)-phosphotransferase | Dulcose + Protein N-pros-phosphohistidine <=> Protein histidine + Galactitol 1-phosphate | cytosol | 2.7.1.69 | WP_013484517.1 or WP_013484661.1 or WP_013484517.1 | -
a-galactosidase (stachyose) | Stachyose + H2O => Galactose + Melitose | cytosol | 3.2.1.22 | WP_013484822.1 or WP_013485658.1 | -
melibiose galactohydrolase | Melibiose + H2O <=> D-Glucose + Galactose | cytosol | 3.2.1.22 | WP_013484822.1 or WP_013485658.1 | -
ATP:D-galactose 1-phosphotransferase | ATP + Galactose => ADP + H+ + D-Galactose 1-phosphate | cytosol | 2.7.1.6 | WP_013484697.1 or WP_013485662.1 | -
UTP:alpha-D-galactose-1-phosphate uridylyltransferase | D-Galactose 1-phosphate + UTP => PPi + UDP-galactose | cytosol | 2.7.7.10 | WP_013485663.1 or WP_013484698.1 | -
Raffinose galactohydrolase | Melitose + H2O => Sucrose + Galactose | cytosol | 3.2.1.22 | WP_013484822.1 or WP_013485658.1 | -
sucrose glucohydrolase | Sucrose + H2O => D-Glucose + D-Fructose | cytosol | 3.2.1.10, 3.2.1.20, 3.2.1.48 | WP_049776543.1 | -
rxn03838 | Manninotriose + H2O => Galactose + Melibiose | cytosol | 3.2.1.22 | WP_013484822.1 or WP_013485658.1 | -

Genes: WP_013485242.1, WP_013484744.1, WP_013484699.1, WP_049776543.1, WP_175405610.1, WP_013484517.1, WP_013484661.1, WP_013484822.1, WP_013485658.1, WP_013485663.1, WP_013484698.1, WP_013484697.1, WP_013485662.1